One subsystem of Pre-synaptic neuron GSMM (SchroederLabWSU/ecMMU1868-TPS), a genome-scale metabolic model of Mus musculus: 2837 reactions and 84 genes (part 3 of 22).

274. 3-Hydroxyacyl Coenzyme A Dehydrogenase
   3(S)-Hydroxy-4-Methyl-Pentanoyl Coenzyme A [mitochondrion] + Nicotinamide Adenine Dinucleotide [mitochondrion] + 0.137958 prot_Q9R0Z4 [cytoplasm] -> 3-Oxo-4-Methyl-Pentanoyl Coenzyme A [mitochondrion] + Proton [mitochondrion] + Nicotinamide Adenine Dinucleotide - Reduced [mitochondrion]
   Genes: Ehhadh

275. 3-Hydroxyacyl Coenzyme A Dehydrogenase (reversible)
   3-Oxo-4-Methyl-Pentanoyl Coenzyme A [mitochondrion] + Proton [mitochondrion] + Nicotinamide Adenine Dinucleotide - Reduced [mitochondrion] + 0.00526876 prot_Q61425 [cytoplasm] -> 3(S)-Hydroxy-4-Methyl-Pentanoyl Coenzyme A [mitochondrion] + Nicotinamide Adenine Dinucleotide [mitochondrion]
   Genes: Hadh

276. 3-Hydroxyacyl Coenzyme A Dehydrogenase
   3(S)-Hydroxy-4-Methyl-Pentanoyl Coenzyme A [mitochondrion] + Nicotinamide Adenine Dinucleotide [mitochondrion] + 0.00526876 prot_Q61425 [cytoplasm] -> 3-Oxo-4-Methyl-Pentanoyl Coenzyme A [mitochondrion] + Proton [mitochondrion] + Nicotinamide Adenine Dinucleotide - Reduced [mitochondrion]
   Genes: Hadh

277. 3-Hydroxyacyl Coenzyme A Dehydrogenase (reversible)
   3-Oxo-4-Methyl-Pentanoyl Coenzyme A [mitochondrion] + Proton [mitochondrion] + Nicotinamide Adenine Dinucleotide - Reduced [mitochondrion] + 1.87659 prot_A2AFQ2 [cytoplasm] -> 3(S)-Hydroxy-4-Methyl-Pentanoyl Coenzyme A [mitochondrion] + Nicotinamide Adenine Dinucleotide [mitochondrion]
   Genes: Hsd17b10

278. 3-Hydroxyacyl Coenzyme A Dehydrogenase
   3(S)-Hydroxy-4-Methyl-Pentanoyl Coenzyme A [mitochondrion] + Nicotinamide Adenine Dinucleotide [mitochondrion] + 1.87659 prot_A2AFQ2 [cytoplasm] -> 3-Oxo-4-Methyl-Pentanoyl Coenzyme A [mitochondrion] + Proton [mitochondrion] + Nicotinamide Adenine Dinucleotide - Reduced [mitochondrion]
   Genes: Hsd17b10

279. 3-Hydroxyacyl Coenzyme A Dehydrogenase (reversible)
   3-Oxo-4-Methyl-Pentanoyl Coenzyme A [mitochondrion] + Proton [mitochondrion] + Nicotinamide Adenine Dinucleotide - Reduced [mitochondrion] + 0.000647794 prot_A0A0G2JER1 [cytoplasm] -> 3(S)-Hydroxy-4-Methyl-Pentanoyl Coenzyme A [mitochondrion] + Nicotinamide Adenine Dinucleotide [mitochondrion]
   Genes: Hadhb

280. 3-Hydroxyacyl Coenzyme A Dehydrogenase
   3(S)-Hydroxy-4-Methyl-Pentanoyl Coenzyme A [mitochondrion] + Nicotinamide Adenine Dinucleotide [mitochondrion] + 0.54371 prot_A0A0G2JER1 [cytoplasm] -> 3-Oxo-4-Methyl-Pentanoyl Coenzyme A [mitochondrion] + Proton [mitochondrion] + Nicotinamide Adenine Dinucleotide - Reduced [mitochondrion]
   Genes: Hadhb

281. Acetyl Coenzyme A C-Acyltransferase
   3-Oxo-4-Methyl-Pentanoyl Coenzyme A [mitochondrion] + Coenzyme A [mitochondrion] + 1.53423 prot_Q3UKH3 [cytoplasm] -> Acetyl Coenzyme A [mitochondrion] + Isobutyryl Coenzyme A [mitochondrion]
   Genes: Acaa2

282. Acetyl Coenzyme A C-Acyltransferase (reversible)
   Acetyl Coenzyme A [mitochondrion] + Isobutyryl Coenzyme A [mitochondrion] + 0.408081 prot_A0A0G2JER1 [cytoplasm] -> 3-Oxo-4-Methyl-Pentanoyl Coenzyme A [mitochondrion] + Coenzyme A [mitochondrion]
   Genes: Hadhb

283. Acetyl Coenzyme A C-Acyltransferase
   3-Oxo-4-Methyl-Pentanoyl Coenzyme A [mitochondrion] + Coenzyme A [mitochondrion] + 0.673437 prot_A0A0G2JER1 [cytoplasm] -> Acetyl Coenzyme A [mitochondrion] + Isobutyryl Coenzyme A [mitochondrion]
   Genes: Hadhb

284. Acetyl Coenzyme A C-Acyltransferase (reversible)
   Acetyl Coenzyme A [mitochondrion] + Isobutyryl Coenzyme A [mitochondrion] + 0.00405221 prot_Q8BMS1 [cytoplasm] -> 3-Oxo-4-Methyl-Pentanoyl Coenzyme A [mitochondrion] + Coenzyme A [mitochondrion]
   Genes: Hadha

285. Acetyl Coenzyme A C-Acyltransferase
   3-Oxo-4-Methyl-Pentanoyl Coenzyme A [mitochondrion] + Coenzyme A [mitochondrion] + 0.00405221 prot_Q8BMS1 [cytoplasm] -> Acetyl Coenzyme A [mitochondrion] + Isobutyryl Coenzyme A [mitochondrion]
   Genes: Hadha

286. Enoyl Coenzyme A Hydratase (reversible)
   3(S)-Hydroxy-4-Methyl-Pentanoyl Coenzyme A [mitochondrion] + 0.00154275 prot_Q8BH95 [cytoplasm] -> 4-Methyl-Trans-2-Pentenoyl Coenzyme A [mitochondrion] + Water [mitochondrion]
   Genes: Echs1

287. Enoyl Coenzyme A Hydratase
   4-Methyl-Trans-2-Pentenoyl Coenzyme A [mitochondrion] + Water [mitochondrion] + 0.00154275 prot_Q8BH95 [cytoplasm] -> 3(S)-Hydroxy-4-Methyl-Pentanoyl Coenzyme A [mitochondrion]
   Genes: Echs1

288. Enoyl Coenzyme A Hydratase (reversible)
   3(S)-Hydroxy-4-Methyl-Pentanoyl Coenzyme A [mitochondrion] + 0.00405221 prot_Q8BMS1 [cytoplasm] -> 4-Methyl-Trans-2-Pentenoyl Coenzyme A [mitochondrion] + Water [mitochondrion]
   Genes: Hadha

289. Enoyl Coenzyme A Hydratase
   4-Methyl-Trans-2-Pentenoyl Coenzyme A [mitochondrion] + Water [mitochondrion] + 0.00405221 prot_Q8BMS1 [cytoplasm] -> 3(S)-Hydroxy-4-Methyl-Pentanoyl Coenzyme A [mitochondrion]
   Genes: Hadha

290. Enoyl Coenzyme A Hydratase (reversible)
   3(S)-Hydroxy-4-Methyl-Pentanoyl Coenzyme A [mitochondrion] + 0.00157104 prot_Q9R0Z4 [cytoplasm] -> 4-Methyl-Trans-2-Pentenoyl Coenzyme A [mitochondrion] + Water [mitochondrion]
   Genes: Ehhadh

291. Enoyl Coenzyme A Hydratase
   4-Methyl-Trans-2-Pentenoyl Coenzyme A [mitochondrion] + Water [mitochondrion] + 0.00157104 prot_Q9R0Z4 [cytoplasm] -> 3(S)-Hydroxy-4-Methyl-Pentanoyl Coenzyme A [mitochondrion]
   Genes: Ehhadh

292. Enoyl Coenzyme A Hydratase (reversible)
   3(S)-Hydroxy-4-Methyl-Pentanoyl Coenzyme A [mitochondrion] + 0.000219595 prot_A0A0G2JER1 [cytoplasm] -> 4-Methyl-Trans-2-Pentenoyl Coenzyme A [mitochondrion] + Water [mitochondrion]
   Genes: Hadhb

293. Enoyl Coenzyme A Hydratase
   4-Methyl-Trans-2-Pentenoyl Coenzyme A [mitochondrion] + Water [mitochondrion] + 0.000219595 prot_A0A0G2JER1 [cytoplasm] -> 3(S)-Hydroxy-4-Methyl-Pentanoyl Coenzyme A [mitochondrion]
   Genes: Hadhb

294. Arachidonic acid transport into the mitochondria (reversible)
   Arachidonoyl Coenzyme A [mitochondrion] + L-Carnitine [mitochondrion] + 0.0132414 prot_A2A8E7 [cytoplasm] -> C20:4 Carnitine [mitochondrion] + Coenzyme A [mitochondrion]
   Genes: Cpt2

295. Arachidonic acid transport into the mitochondria
   C20:4 Carnitine [mitochondrion] + Coenzyme A [mitochondrion] + 0.0132414 prot_A2A8E7 [cytoplasm] -> Arachidonoyl Coenzyme A [mitochondrion] + L-Carnitine [mitochondrion]
   Genes: Cpt2

296. Beta oxidation of long chain fatty acid
   Arachidonoyl Coenzyme A [mitochondrion] + 9 Coenzyme A [mitochondrion] + 5 Flavin Adenine Dinucleotide Oxidized [mitochondrion] + 9 Water [mitochondrion] + 9 Nicotinamide Adenine Dinucleotide [mitochondrion] + 516.832 prot_Q07417 [cytoplasm] -> 10 Acetyl Coenzyme A [mitochondrion] + 5 Flavin Adenine Dinucleotide Reduced [mitochondrion] + 9 Proton [mitochondrion] + 9 Nicotinamide Adenine Dinucleotide - Reduced [mitochondrion]
   Genes: Acads

297. Beta oxidation of long chain fatty acid
   Arachidonoyl Coenzyme A [mitochondrion] + 9 Coenzyme A [mitochondrion] + 5 Flavin Adenine Dinucleotide Oxidized [mitochondrion] + 9 Water [mitochondrion] + 9 Nicotinamide Adenine Dinucleotide [mitochondrion] + 19.3689 prot_Q8BJT5 [cytoplasm] -> 10 Acetyl Coenzyme A [mitochondrion] + 5 Flavin Adenine Dinucleotide Reduced [mitochondrion] + 9 Proton [mitochondrion] + 9 Nicotinamide Adenine Dinucleotide - Reduced [mitochondrion]
   Genes: Acadm

298. Acyl Coenzyme A Oxidase
   Arachidonoyl Coenzyme A [mitochondrion] + Oxygen [mitochondrion] + 5.60607 prot_A2A848 [cytoplasm] -> 2-Trans-Cis,Cis,Cis,Cis-4,8,11,14-Eicosapentaenoyl Coenzyme A [mitochondrion] + Hydrogen Peroxide [mitochondrion]
   Genes: Acox1

299. Carnitine transferase (reversible)
   Arachidoyl Coenzyme A [mitochondrion] + L-Carnitine [mitochondrion] + 0.0132414 prot_A2A8E7 [cytoplasm] -> Eicosanoylcarnitine [mitochondrion] + Coenzyme A [mitochondrion]
   Genes: Cpt2

300. Carnitine transferase
   Eicosanoylcarnitine [mitochondrion] + Coenzyme A [mitochondrion] + 0.0132414 prot_A2A8E7 [cytoplasm] -> Arachidoyl Coenzyme A [mitochondrion] + L-Carnitine [mitochondrion]
   Genes: Cpt2

301. Beta oxidation of long chain fatty acid
   Arachidoyl Coenzyme A [mitochondrion] + Coenzyme A [mitochondrion] + Flavin Adenine Dinucleotide Oxidized [mitochondrion] + Water [mitochondrion] + Nicotinamide Adenine Dinucleotide [mitochondrion] + 516.832 prot_Q07417 [cytoplasm] -> Acetyl Coenzyme A [mitochondrion] + Flavin Adenine Dinucleotide Reduced [mitochondrion] + Proton [mitochondrion] + Nicotinamide Adenine Dinucleotide - Reduced [mitochondrion] + Stearoyl Coenzyme A (N-C18:0 Coenzyme A) [mitochondrion]
   Genes: Acads

302. Carnitine O-stearoyl transferase (reversible)
   L-Carnitine [mitochondrion] + 0.0132414 prot_A2A8E7 [cytoplasm] + Stearoyl Coenzyme A (N-C18:0 Coenzyme A) [mitochondrion] -> Coenzyme A [mitochondrion] + O-Octadecanoyl-R-Carnitine [mitochondrion]
   Genes: Cpt2

303. Carnitine O-stearoyl transferase
   Coenzyme A [mitochondrion] + 0.0132414 prot_A2A8E7 [cytoplasm] + O-Octadecanoyl-R-Carnitine [mitochondrion] -> L-Carnitine [mitochondrion] + Stearoyl Coenzyme A (N-C18:0 Coenzyme A) [mitochondrion]
   Genes: Cpt2

304. DMNONCRNCPT2 (reversible)
   L-Carnitine [mitochondrion] + 4,8 Dimethylnonanoyl Coenzyme A [mitochondrion] + 0.912804 prot_standard [cytoplasm] -> Coenzyme A [mitochondrion] + 4,8-Dimethylnonanoyl Carnitine [mitochondrion]

305. DMNONCRNCPT2
   Coenzyme A [mitochondrion] + 4,8-Dimethylnonanoyl Carnitine [mitochondrion] + 0.912804 prot_standard [cytoplasm] -> L-Carnitine [mitochondrion] + 4,8 Dimethylnonanoyl Coenzyme A [mitochondrion]

306. C160 transport into the mitochondria (reversible), EC 2.3.1.21
   L-Carnitine [mitochondrion] + Palmitoyl Coenzyme A (N-C16:0 Coenzyme A) [mitochondrion] + 0.0132414 prot_A2A8E7 [cytoplasm] -> Coenzyme A [mitochondrion] + L-Palmitoylcarnitine [mitochondrion]
   Genes: Cpt2

307. C160 transport into the mitochondria, EC 2.3.1.21
   Coenzyme A [mitochondrion] + L-Palmitoylcarnitine [mitochondrion] + 0.0132414 prot_A2A8E7 [cytoplasm] -> L-Carnitine [mitochondrion] + Palmitoyl Coenzyme A (N-C16:0 Coenzyme A) [mitochondrion]
   Genes: Cpt2

308. C160 transport into the mitochondria (reversible), EC 2.3.1.21
   L-Carnitine [mitochondrion] + Palmitoyl Coenzyme A (N-C16:0 Coenzyme A) [mitochondrion] + 0.0469575 prot_A8ASF5 [cytoplasm] -> Coenzyme A [mitochondrion] + L-Palmitoylcarnitine [mitochondrion]
   Genes: Cpt1a

309. C160 transport into the mitochondria, EC 2.3.1.21
   Coenzyme A [mitochondrion] + L-Palmitoylcarnitine [mitochondrion] + 0.0469575 prot_A8ASF5 [cytoplasm] -> L-Carnitine [mitochondrion] + Palmitoyl Coenzyme A (N-C16:0 Coenzyme A) [mitochondrion]
   Genes: Cpt1a

310. C161 transport into the mitochondria (reversible)
   L-Carnitine [mitochondrion] + Trans-Hexadec-2-Enoyl Coenzyme A [mitochondrion] + 0.0132414 prot_A2A8E7 [cytoplasm] -> Coenzyme A [mitochondrion] + Trans-Hexadec-2-Enoyl Carnitine [mitochondrion]
   Genes: Cpt2

311. C161 transport into the mitochondria
   Coenzyme A [mitochondrion] + Trans-Hexadec-2-Enoyl Carnitine [mitochondrion] + 0.0132414 prot_A2A8E7 [cytoplasm] -> L-Carnitine [mitochondrion] + Trans-Hexadec-2-Enoyl Coenzyme A [mitochondrion]
   Genes: Cpt2

312. C161 transport into the mitochondria (reversible)
   L-Carnitine [mitochondrion] + Palmitoleyl Coenzyme A [mitochondrion] + 0.0132414 prot_A2A8E7 [cytoplasm] -> Coenzyme A [mitochondrion] + Palmitoleoyl-Carnitine [mitochondrion]
   Genes: Cpt2

313. C161 transport into the mitochondria
   Coenzyme A [mitochondrion] + Palmitoleoyl-Carnitine [mitochondrion] + 0.0132414 prot_A2A8E7 [cytoplasm] -> L-Carnitine [mitochondrion] + Palmitoleyl Coenzyme A [mitochondrion]
   Genes: Cpt2

314. Carnitine octadecenoyl transferase (reversible)
   L-Carnitine [mitochondrion] + Octadecenoyl Coenzyme A (N-C18:1 Coenzyme A) [mitochondrion] + 0.0132414 prot_A2A8E7 [cytoplasm] -> Coenzyme A [mitochondrion] + L-Oleoylcarnitine [mitochondrion]
   Genes: Cpt2

315. Carnitine octadecenoyl transferase
   Coenzyme A [mitochondrion] + L-Oleoylcarnitine [mitochondrion] + 0.0132414 prot_A2A8E7 [cytoplasm] -> L-Carnitine [mitochondrion] + Octadecenoyl Coenzyme A (N-C18:1 Coenzyme A) [mitochondrion]
   Genes: Cpt2

316. C226 transport into the mitochondria (reversible)
   Cervonyl Coenzyme A [mitochondrion] + L-Carnitine [mitochondrion] + 0.0132414 prot_A2A8E7 [cytoplasm] -> Docosahexaenoylcarnitine [mitochondrion] + Coenzyme A [mitochondrion]
   Genes: Cpt2

317. C226 transport into the mitochondria
   Docosahexaenoylcarnitine [mitochondrion] + Coenzyme A [mitochondrion] + 0.0132414 prot_A2A8E7 [cytoplasm] -> Cervonyl Coenzyme A [mitochondrion] + L-Carnitine [mitochondrion]
   Genes: Cpt2

318. Beta oxidation of long chain fatty acid
   Cervonyl Coenzyme A [mitochondrion] + Coenzyme A [mitochondrion] + Water [mitochondrion] + Nicotinamide Adenine Dinucleotide [mitochondrion] + 516.832 prot_Q07417 [cytoplasm] -> Acetyl Coenzyme A [mitochondrion] + Proton [mitochondrion] + Nicotinamide Adenine Dinucleotide - Reduced [mitochondrion] + Eicosa-5,8,11,14,17-All-Cis-Pentaenoyl Coenzyme A [mitochondrion]
   Genes: Acads

319. Beta oxidation of fatty acid
   Coenzyme A [mitochondrion] + Water [mitochondrion] + Nicotinamide Adenine Dinucleotide [mitochondrion] + 47.3706 prot_Q8BJT5 [cytoplasm] + Eicosa-5,8,11,14,17-All-Cis-Pentaenoyl Coenzyme A [mitochondrion] -> Acetyl Coenzyme A [mitochondrion] + Proton [mitochondrion] + Nicotinamide Adenine Dinucleotide - Reduced [mitochondrion] + Stearidonoyl Coenzyme A [mitochondrion]
   Genes: Acadm

320. Beta oxidation of fatty acid
   5 Coenzyme A [mitochondrion] + Flavin Adenine Dinucleotide Oxidized [mitochondrion] + 5 Water [mitochondrion] + 5 Nicotinamide Adenine Dinucleotide [mitochondrion] + 20.0064 prot_Q8BJT5 [cytoplasm] + Stearidonoyl Coenzyme A [mitochondrion] -> 5 Acetyl Coenzyme A [mitochondrion] + Flavin Adenine Dinucleotide Reduced [mitochondrion] + 5 Proton [mitochondrion] + 5 Nicotinamide Adenine Dinucleotide - Reduced [mitochondrion] + Octanoyl Coenzyme A (N-C8:0 Coenzyme A) [mitochondrion]
   Genes: Acadm

321. Beta oxidation of med/long chain fatty acid
   3 Coenzyme A [mitochondrion] + 3 Flavin Adenine Dinucleotide Oxidized [mitochondrion] + 3 Water [mitochondrion] + 3 Nicotinamide Adenine Dinucleotide [mitochondrion] + Octanoyl Coenzyme A (N-C8:0 Coenzyme A) [mitochondrion] + 516.832 prot_Q07417 [cytoplasm] -> 4 Acetyl Coenzyme A [mitochondrion] + 3 Flavin Adenine Dinucleotide Reduced [mitochondrion] + 3 Proton [mitochondrion] + 3 Nicotinamide Adenine Dinucleotide - Reduced [mitochondrion]
   Genes: Acads

322. Beta oxidation of med/long chain fatty acid
   3 Coenzyme A [mitochondrion] + 3 Flavin Adenine Dinucleotide Oxidized [mitochondrion] + 3 Water [mitochondrion] + 3 Nicotinamide Adenine Dinucleotide [mitochondrion] + Octanoyl Coenzyme A (N-C8:0 Coenzyme A) [mitochondrion] + 47.3706 prot_Q8BJT5 [cytoplasm] -> 4 Acetyl Coenzyme A [mitochondrion] + 3 Flavin Adenine Dinucleotide Reduced [mitochondrion] + 3 Proton [mitochondrion] + 3 Nicotinamide Adenine Dinucleotide - Reduced [mitochondrion]
   Genes: Acadm

323. Fatty Acid Beta Oxidation (C8->C6), Mitochondrial
   Coenzyme A [mitochondrion] + Flavin Adenine Dinucleotide Oxidized [mitochondrion] + Water [mitochondrion] + Nicotinamide Adenine Dinucleotide [mitochondrion] + Octanoyl Coenzyme A (N-C8:0 Coenzyme A) [mitochondrion] + 0.00205032 prot_Q3UKH3 [cytoplasm] + 0.00168931 prot_Q61425 [cytoplasm] + 0.00154275 prot_Q8BH95 [cytoplasm] + 0.000954601 prot_Q8BJT5 [cytoplasm] -> Acetyl Coenzyme A [mitochondrion] + Flavin Adenine Dinucleotide Reduced [mitochondrion] + Proton [mitochondrion] + Hexanoyl Coenzyme A (N-C6:0Coenzyme A) [mitochondrion] + Nicotinamide Adenine Dinucleotide - Reduced [mitochondrion]
   Genes: Acadm and Echs1 and Hadh and Acaa2

324. Acyl-CoA dehydrogenase (6:0)
   Flavin Adenine Dinucleotide Oxidized [mitochondrion] + Hexanoyl Coenzyme A (N-C6:0Coenzyme A) [mitochondrion] + 0.540881 prot_A0A140LHL4 [cytoplasm] -> Flavin Adenine Dinucleotide Reduced [mitochondrion] + Trans-Hex-2-Enoyl Coenzyme A [mitochondrion]
   Genes: Acadsb

325. Trans-2-enoyl-CoA reductase (NADPH) (C6:0), EC 1.3.1.8
   Proton [mitochondrion] + Trans-Hex-2-Enoyl Coenzyme A [mitochondrion] + Nicotinamide Adenine Dinucleotide Phosphate - Reduced [mitochondrion] + 0.821066 prot_D6RHN4 [cytoplasm] -> Hexanoyl Coenzyme A (N-C6:0Coenzyme A) [mitochondrion] + Nicotinamide Adenine Dinucleotide Phosphate [mitochondrion]
   Genes: Pecr

326. Trans-2-enoyl-CoA reductase (NADPH) (C6:0) (reversible), EC 1.3.1.8
   Hexanoyl Coenzyme A (N-C6:0Coenzyme A) [mitochondrion] + Nicotinamide Adenine Dinucleotide Phosphate [mitochondrion] + 0.821066 prot_D6RHN4 [cytoplasm] -> Proton [mitochondrion] + Trans-Hex-2-Enoyl Coenzyme A [mitochondrion] + Nicotinamide Adenine Dinucleotide Phosphate - Reduced [mitochondrion]
   Genes: Pecr

327. Trans-2-enoyl-CoA reductase (NADPH) (C6:0), EC 1.3.1.8
   Proton [mitochondrion] + Trans-Hex-2-Enoyl Coenzyme A [mitochondrion] + Nicotinamide Adenine Dinucleotide Phosphate - Reduced [mitochondrion] + 0.251741 prot_A2A845 [cytoplasm] -> Hexanoyl Coenzyme A (N-C6:0Coenzyme A) [mitochondrion] + Nicotinamide Adenine Dinucleotide Phosphate [mitochondrion]
   Genes: Mecr

328. Trans-2-enoyl-CoA reductase (NADPH) (C6:0) (reversible), EC 1.3.1.8
   Hexanoyl Coenzyme A (N-C6:0Coenzyme A) [mitochondrion] + Nicotinamide Adenine Dinucleotide Phosphate [mitochondrion] + 0.77893 prot_A2A845 [cytoplasm] -> Proton [mitochondrion] + Trans-Hex-2-Enoyl Coenzyme A [mitochondrion] + Nicotinamide Adenine Dinucleotide Phosphate - Reduced [mitochondrion]
   Genes: Mecr

329. Fatty Acid Beta Oxidation (C6:1->C4:0), Mitochondrial
   Coenzyme A [mitochondrion] + Water [mitochondrion] + Trans-Hex-2-Enoyl Coenzyme A [mitochondrion] + Nicotinamide Adenine Dinucleotide [mitochondrion] + 0.00205032 prot_Q3UKH3 [cytoplasm] + 0.00168931 prot_Q61425 [cytoplasm] + 0.00154275 prot_Q8BH95 [cytoplasm] -> Acetyl Coenzyme A [mitochondrion] + Butanoyl Coenzyme A [mitochondrion] + Proton [mitochondrion] + Nicotinamide Adenine Dinucleotide - Reduced [mitochondrion]
   Genes: Echs1 and Hadh and Acaa2

330. Transport of butyryl carnitine in the mitochondrial matrix for final hydrolysis (reversible)
   Butanoyl Coenzyme A [mitochondrion] + L-Carnitine [mitochondrion] + 0.0132414 prot_A2A8E7 [cytoplasm] -> Butyryl Carnitine [mitochondrion] + Coenzyme A [mitochondrion]
   Genes: Cpt2

331. Transport of butyryl carnitine in the mitochondrial matrix for final hydrolysis
   Butyryl Carnitine [mitochondrion] + Coenzyme A [mitochondrion] + 0.0132414 prot_A2A8E7 [cytoplasm] -> Butanoyl Coenzyme A [mitochondrion] + L-Carnitine [mitochondrion]
   Genes: Cpt2

332. Beta oxidation of med/long chain fatty acid
   Butanoyl Coenzyme A [mitochondrion] + Coenzyme A [mitochondrion] + Flavin Adenine Dinucleotide Oxidized [mitochondrion] + Water [mitochondrion] + Nicotinamide Adenine Dinucleotide [mitochondrion] + 516.832 prot_Q07417 [cytoplasm] + 481.59 prot_Q3UKH3 [cytoplasm] + 396.795 prot_Q61425 [cytoplasm] + 362.37 prot_Q8BH95 [cytoplasm] -> 2 Acetyl Coenzyme A [mitochondrion] + Flavin Adenine Dinucleotide Reduced [mitochondrion] + Proton [mitochondrion] + Nicotinamide Adenine Dinucleotide - Reduced [mitochondrion]
   Genes: Acads and Echs1 and Hadh and Acaa2

333. Facilitated diffusion
   Butanoyl Coenzyme A [mitochondrion] + L-Carnitine [cytoplasm] -> Butanoyl Coenzyme A [cytoplasm] + L-Carnitine [mitochondrion]

334. Production of butyrylcarnitine
   Butanoyl Coenzyme A + L-Carnitine + 0.0469575 prot_A8ASF5 -> Butyryl Carnitine + Coenzyme A  (cytoplasm)
   Genes: Cpt1a

335. Production of butyrylcarnitine (reversible)
   Butyryl Carnitine + Coenzyme A + 0.0469575 prot_A8ASF5 -> Butanoyl Coenzyme A + L-Carnitine  (cytoplasm)
   Genes: Cpt1a

336. Production of butyrylcarnitine
   Butanoyl Coenzyme A + L-Carnitine + 0.0468729 prot_Q3UIM5 -> Butyryl Carnitine + Coenzyme A  (cytoplasm)
   Genes: Cpt1b

337. Production of butyrylcarnitine (reversible)
   Butyryl Carnitine + Coenzyme A + 0.0468729 prot_Q3UIM5 -> Butanoyl Coenzyme A + L-Carnitine  (cytoplasm)
   Genes: Cpt1b

338. Production of butyrylcarnitine
   Butanoyl Coenzyme A + L-Carnitine + 0.540558 prot_A0A1D5RLH1 -> Butyryl Carnitine + Coenzyme A  (cytoplasm)
   Genes: Cpt1c

339. Production of butyrylcarnitine (reversible)
   Butyryl Carnitine + Coenzyme A + 0.598714 prot_A0A1D5RLH1 -> Butanoyl Coenzyme A + L-Carnitine  (cytoplasm)
   Genes: Cpt1c

340. Formation of Ethylmalonyl Coa
   Butanoyl Coenzyme A + Carbon Dioxide + 0.912804 prot_standard -> Ethylmalonyl Coenzyme A + Proton  (cytoplasm)

341. Formation of Ethylmalonic Acid
   Ethylmalonyl Coenzyme A + Water + 0.912804 prot_standard -> Coenzyme A + Ethylmalonic Acid + Proton  (cytoplasm)

342. Formation of Methyl-Succinyl Coa
   Ethylmalonyl Coenzyme A + 0.912804 prot_standard -> Methyl-Succinyl Coenzyme A  (cytoplasm)

343. Formation of Methyl-Succinate
   Water + Methyl-Succinyl Coenzyme A + 0.912804 prot_standard -> Coenzyme A + Proton + Methyl-Succinate  (cytoplasm)

344. Facilitated diffusion (reversible)
   Butanoyl Coenzyme A [cytoplasm] + L-Carnitine [mitochondrion] -> Butanoyl Coenzyme A [mitochondrion] + L-Carnitine [cytoplasm]

345. Production of Dodecanoylcarnitine
   L-Carnitine + Lauroyl Coenzyme A + 0.0469575 prot_A8ASF5 -> Coenzyme A + Lauroyl Carnitine  (cytoplasm)
   Genes: Cpt1a

346. Production of Dodecanoylcarnitine (reversible)
   Coenzyme A + Lauroyl Carnitine + 0.0469575 prot_A8ASF5 -> L-Carnitine + Lauroyl Coenzyme A  (cytoplasm)
   Genes: Cpt1a

347. Production of Dodecanoylcarnitine
   L-Carnitine + Lauroyl Coenzyme A + 0.0468729 prot_Q3UIM5 -> Coenzyme A + Lauroyl Carnitine  (cytoplasm)
   Genes: Cpt1b

348. Production of Dodecanoylcarnitine (reversible)
   Coenzyme A + Lauroyl Carnitine + 0.0468729 prot_Q3UIM5 -> L-Carnitine + Lauroyl Coenzyme A  (cytoplasm)
   Genes: Cpt1b

349. Production of Dodecanoylcarnitine
   L-Carnitine + Lauroyl Coenzyme A + 0.540558 prot_A0A1D5RLH1 -> Coenzyme A + Lauroyl Carnitine  (cytoplasm)
   Genes: Cpt1c

350. Production of Dodecanoylcarnitine (reversible)
   Coenzyme A + Lauroyl Carnitine + 0.598714 prot_A0A1D5RLH1 -> L-Carnitine + Lauroyl Coenzyme A  (cytoplasm)
   Genes: Cpt1c

351. Production of Dodecenoylcarnitine
   L-Carnitine + Trans-Dodec-2-Enoyl Coenzyme A + 0.0469575 prot_A8ASF5 -> Coenzyme A + Dodecenoyl Carnitine  (cytoplasm)
   Genes: Cpt1a

352. Production of Dodecenoylcarnitine (reversible)
   Coenzyme A + Dodecenoyl Carnitine + 0.0469575 prot_A8ASF5 -> L-Carnitine + Trans-Dodec-2-Enoyl Coenzyme A  (cytoplasm)
   Genes: Cpt1a

353. Production of Dodecenoylcarnitine
   L-Carnitine + Trans-Dodec-2-Enoyl Coenzyme A + 0.0468729 prot_Q3UIM5 -> Coenzyme A + Dodecenoyl Carnitine  (cytoplasm)
   Genes: Cpt1b

354. Production of Dodecenoylcarnitine (reversible)
   Coenzyme A + Dodecenoyl Carnitine + 0.0468729 prot_Q3UIM5 -> L-Carnitine + Trans-Dodec-2-Enoyl Coenzyme A  (cytoplasm)
   Genes: Cpt1b

355. Production of Dodecenoylcarnitine
   L-Carnitine + Trans-Dodec-2-Enoyl Coenzyme A + 0.540558 prot_A0A1D5RLH1 -> Coenzyme A + Dodecenoyl Carnitine  (cytoplasm)
   Genes: Cpt1c

356. Production of Dodecenoylcarnitine (reversible)
   Coenzyme A + Dodecenoyl Carnitine + 0.598714 prot_A0A1D5RLH1 -> L-Carnitine + Trans-Dodec-2-Enoyl Coenzyme A  (cytoplasm)
   Genes: Cpt1c

357. Production of 3-OHdodecanoylcarnitinec
   (S)-3-Hydroxydodecanoyl Coenzyme A + L-Carnitine + 0.0469575 prot_A8ASF5 -> 3-Hydroxydodecanoylcarnitine + Coenzyme A  (cytoplasm)
   Genes: Cpt1a

358. Production of 3-OHdodecanoylcarnitinec (reversible)
   3-Hydroxydodecanoylcarnitine + Coenzyme A + 0.0469575 prot_A8ASF5 -> (S)-3-Hydroxydodecanoyl Coenzyme A + L-Carnitine  (cytoplasm)
   Genes: Cpt1a

359. Production of 3-OHdodecanoylcarnitinec
   (S)-3-Hydroxydodecanoyl Coenzyme A + L-Carnitine + 0.0468729 prot_Q3UIM5 -> 3-Hydroxydodecanoylcarnitine + Coenzyme A  (cytoplasm)
   Genes: Cpt1b

360. Production of 3-OHdodecanoylcarnitinec (reversible)
   3-Hydroxydodecanoylcarnitine + Coenzyme A + 0.0468729 prot_Q3UIM5 -> (S)-3-Hydroxydodecanoyl Coenzyme A + L-Carnitine  (cytoplasm)
   Genes: Cpt1b

361. Production of 3-OHdodecanoylcarnitinec
   (S)-3-Hydroxydodecanoyl Coenzyme A + L-Carnitine + 0.540558 prot_A0A1D5RLH1 -> 3-Hydroxydodecanoylcarnitine + Coenzyme A  (cytoplasm)
   Genes: Cpt1c

362. Production of 3-OHdodecanoylcarnitinec (reversible)
   3-Hydroxydodecanoylcarnitine + Coenzyme A + 0.520514 prot_A0A1D5RLH1 -> (S)-3-Hydroxydodecanoyl Coenzyme A + L-Carnitine  (cytoplasm)
   Genes: Cpt1c

363. Transport of (S)-3-Hydroxydodecanoyl-CoA from mitochondria into the cytosol (reversible)
   (S)-3-Hydroxydodecanoyl Coenzyme A [cytoplasm] + 0.216646 prot_D3Z563 [cytoplasm] -> (S)-3-Hydroxydodecanoyl Coenzyme A [mitochondrion]
   Genes: Dbi

364. Enoyl-CoA hydratase (C12:0), EC 4.2.1.17, 4.2.1.74
   (S)-3-Hydroxydodecanoyl Coenzyme A [mitochondrion] + 0.00154275 prot_Q8BH95 [cytoplasm] + 0.00405221 prot_Q8BMS1 [cytoplasm] + 0.00157104 prot_Q9R0Z4 [cytoplasm] -> Trans-Dodec-2-Enoyl Coenzyme A [mitochondrion] + Water [mitochondrion]
   Genes: Hadha and Ehhadh and Echs1

365. Trans-2-enoyl-CoA reductase (NADPH) (C12:0), EC 1.3.1.38, 1.3.1.8
   Trans-Dodec-2-Enoyl Coenzyme A [mitochondrion] + Proton [mitochondrion] + Nicotinamide Adenine Dinucleotide Phosphate - Reduced [mitochondrion] + 0.821066 prot_D6RHN4 [cytoplasm] -> Lauroyl Coenzyme A [mitochondrion] + Nicotinamide Adenine Dinucleotide Phosphate [mitochondrion]
   Genes: Pecr

366. Acyl-CoA dehydrogenase (12:0)
   Lauroyl Coenzyme A [mitochondrion] + Flavin Adenine Dinucleotide Oxidized [mitochondrion] + 2.53612 prot_B1AR28 [cytoplasm] -> Trans-Dodec-2-Enoyl Coenzyme A [mitochondrion] + Flavin Adenine Dinucleotide Reduced [mitochondrion]
   Genes: Acadvl

367. Trans-2-enoyl-CoA reductase (NADPH) (C12:0), EC 1.3.1.38, 1.3.1.8
   Trans-Dodec-2-Enoyl Coenzyme A [mitochondrion] + Proton [mitochondrion] + Nicotinamide Adenine Dinucleotide Phosphate - Reduced [mitochondrion] + 0.251741 prot_A2A845 [cytoplasm] -> Lauroyl Coenzyme A [mitochondrion] + Nicotinamide Adenine Dinucleotide Phosphate [mitochondrion]
   Genes: Mecr

368. Acyl-CoA dehydrogenase (12:0)
   Lauroyl Coenzyme A [mitochondrion] + Flavin Adenine Dinucleotide Oxidized [mitochondrion] + 71.26 prot_A0A0R4J083 [cytoplasm] -> Trans-Dodec-2-Enoyl Coenzyme A [mitochondrion] + Flavin Adenine Dinucleotide Reduced [mitochondrion]
   Genes: Acadl

369. Dodecenoyl-Coenzyme A delta isomerase
   Trans-Dodec-2-Enoyl Coenzyme A [mitochondrion] + 0.014322 prot_A0A3Q4EC00 [cytoplasm] -> Cis-Dodec-3-Enoyl Coenzyme A [mitochondrion]
   Genes: Eci1

370. Dodecenoyl-Coenzyme A delta isomerase (reversible)
   Cis-Dodec-3-Enoyl Coenzyme A [mitochondrion] + 0.014322 prot_A0A3Q4EC00 [cytoplasm] -> Trans-Dodec-2-Enoyl Coenzyme A [mitochondrion]
   Genes: Eci1

371. Dodecenoyl-Coenzyme A delta isomerase
   Trans-Dodec-2-Enoyl Coenzyme A [mitochondrion] + 0.0214918 prot_Q3TCD4 [cytoplasm] -> Cis-Dodec-3-Enoyl Coenzyme A [mitochondrion]
   Genes: Eci2

372. Dodecenoyl-Coenzyme A delta isomerase (reversible)
   Cis-Dodec-3-Enoyl Coenzyme A [mitochondrion] + 0.0214918 prot_Q3TCD4 [cytoplasm] -> Trans-Dodec-2-Enoyl Coenzyme A [mitochondrion]
   Genes: Eci2

373. Enoyl-CoA hydratase (C12:0) (reversible), EC 4.2.1.17, 4.2.1.74
   Trans-Dodec-2-Enoyl Coenzyme A [mitochondrion] + Water [mitochondrion] + 0.00154275 prot_Q8BH95 [cytoplasm] + 0.00405221 prot_Q8BMS1 [cytoplasm] + 0.00157104 prot_Q9R0Z4 [cytoplasm] -> (S)-3-Hydroxydodecanoyl Coenzyme A [mitochondrion]
   Genes: Hadha and Ehhadh and Echs1

374. 3-hydroxyacyl-CoA dehydrogenase (C12:0) (reversible), EC 1.1.1.211, 1.1.1.35
   (S)-3-Hydroxydodecanoyl Coenzyme A [mitochondrion] + Nicotinamide Adenine Dinucleotide [mitochondrion] + 0.00168931 prot_Q61425 [cytoplasm] + 0.00405221 prot_Q8BMS1 [cytoplasm] + 0.00157104 prot_Q9R0Z4 [cytoplasm] -> 3-Oxododecanoyl Coenzyme A [mitochondrion] + Proton [mitochondrion] + Nicotinamide Adenine Dinucleotide - Reduced [mitochondrion]
   Genes: Hadha and Ehhadh and Hadh

375. 3-hydroxyacyl-CoA dehydrogenase (C12:0), EC 1.1.1.211, 1.1.1.35
   3-Oxododecanoyl Coenzyme A [mitochondrion] + Proton [mitochondrion] + Nicotinamide Adenine Dinucleotide - Reduced [mitochondrion] + 0.00168931 prot_Q61425 [cytoplasm] + 0.00405221 prot_Q8BMS1 [cytoplasm] + 0.00157104 prot_Q9R0Z4 [cytoplasm] -> (S)-3-Hydroxydodecanoyl Coenzyme A [mitochondrion] + Nicotinamide Adenine Dinucleotide [mitochondrion]
   Genes: Hadha and Ehhadh and Hadh

376. Transport of (S)-3-Hydroxydodecanoyl-CoA from mitochondria into the cytosol
   (S)-3-Hydroxydodecanoyl Coenzyme A [mitochondrion] + 0.216646 prot_D3Z563 [cytoplasm] -> (S)-3-Hydroxydodecanoyl Coenzyme A [cytoplasm]
   Genes: Dbi

377. Acyl-CoA dehydrogenase (12:0)
   Lauroyl Coenzyme A [mitochondrion] + Flavin Adenine Dinucleotide Oxidized [mitochondrion] + 86.0051 prot_Q8BJT5 [cytoplasm] -> Trans-Dodec-2-Enoyl Coenzyme A [mitochondrion] + Flavin Adenine Dinucleotide Reduced [mitochondrion]
   Genes: Acadm

378. Acyl-CoA dehydrogenase (12:0)
   Lauroyl Coenzyme A [mitochondrion] + Flavin Adenine Dinucleotide Oxidized [mitochondrion] + 0.231168 prot_Q8BTY0 [cytoplasm] -> Trans-Dodec-2-Enoyl Coenzyme A [mitochondrion] + Flavin Adenine Dinucleotide Reduced [mitochondrion]
   Genes: Acad9

379. Trans-2-enoyl-CoA reductase (NADPH) (C12:0) (reversible), EC 1.3.1.38, 1.3.1.8
   Lauroyl Coenzyme A [mitochondrion] + Nicotinamide Adenine Dinucleotide Phosphate [mitochondrion] + 0.821066 prot_D6RHN4 [cytoplasm] -> Trans-Dodec-2-Enoyl Coenzyme A [mitochondrion] + Proton [mitochondrion] + Nicotinamide Adenine Dinucleotide Phosphate - Reduced [mitochondrion]
   Genes: Pecr

380. Trans-2-enoyl-CoA reductase (NADPH) (C12:0) (reversible), EC 1.3.1.38, 1.3.1.8
   Lauroyl Coenzyme A [mitochondrion] + Nicotinamide Adenine Dinucleotide Phosphate [mitochondrion] + 0.48868 prot_A2A845 [cytoplasm] -> Trans-Dodec-2-Enoyl Coenzyme A [mitochondrion] + Proton [mitochondrion] + Nicotinamide Adenine Dinucleotide Phosphate - Reduced [mitochondrion]
   Genes: Mecr

381. Beta oxidation of long chain fatty acid
   Coenzyme A [mitochondrion] + Lauroyl Coenzyme A [mitochondrion] + Flavin Adenine Dinucleotide Oxidized [mitochondrion] + Water [mitochondrion] + Nicotinamide Adenine Dinucleotide [mitochondrion] + 0.00205032 prot_Q3UKH3 [cytoplasm] + 0.00168931 prot_Q61425 [cytoplasm] + 0.00154275 prot_Q8BH95 [cytoplasm] + 0.000954601 prot_Q8BJT5 [cytoplasm] -> Acetyl Coenzyme A [mitochondrion] + Decanoyl Coenzyme A (N-C10:0 Coenzyme A) [mitochondrion] + Flavin Adenine Dinucleotide Reduced [mitochondrion] + Proton [mitochondrion] + Nicotinamide Adenine Dinucleotide - Reduced [mitochondrion]
   Genes: Acadm and Echs1 and Hadh and Acaa2

382. Acyl-CoA dehydrogenase (10:0)
   Decanoyl Coenzyme A (N-C10:0 Coenzyme A) [mitochondrion] + Flavin Adenine Dinucleotide Oxidized [mitochondrion] + 0.583001 prot_Q8BJT5 [cytoplasm] -> Trans-Dec-2-Enoyl Coenzyme A [mitochondrion] + Flavin Adenine Dinucleotide Reduced [mitochondrion]
   Genes: Acadm

383. Trans-2-enoyl-CoA reductase (NADPH) (C10:0), EC 1.3.1.8
   Trans-Dec-2-Enoyl Coenzyme A [mitochondrion] + Proton [mitochondrion] + Nicotinamide Adenine Dinucleotide Phosphate - Reduced [mitochondrion] + 0.251741 prot_A2A845 [cytoplasm] -> Decanoyl Coenzyme A (N-C10:0 Coenzyme A) [mitochondrion] + Nicotinamide Adenine Dinucleotide Phosphate [mitochondrion]
   Genes: Mecr

384. Acyl-CoA dehydrogenase (10:0)
   Decanoyl Coenzyme A (N-C10:0 Coenzyme A) [mitochondrion] + Flavin Adenine Dinucleotide Oxidized [mitochondrion] + 0.271967 prot_Q8BTY0 [cytoplasm] -> Trans-Dec-2-Enoyl Coenzyme A [mitochondrion] + Flavin Adenine Dinucleotide Reduced [mitochondrion]
   Genes: Acad9

385. Enoyl-CoA hydratase (C10:0) (reversible), EC 4.2.1.17, 4.2.1.74
   Trans-Dec-2-Enoyl Coenzyme A [mitochondrion] + Water [mitochondrion] + 0.00154275 prot_Q8BH95 [cytoplasm] + 0.00405221 prot_Q8BMS1 [cytoplasm] + 0.00157104 prot_Q9R0Z4 [cytoplasm] -> (S)-3-Hydroxydecanoyl Coenzyme A [mitochondrion]
   Genes: Hadha and Ehhadh and Echs1

386. 3-hydroxyacyl-CoA dehydrogenase (C10:0) (reversible), EC 1.1.1.211, 1.1.1.35
   (S)-3-Hydroxydecanoyl Coenzyme A [mitochondrion] + Nicotinamide Adenine Dinucleotide [mitochondrion] + 0.00168931 prot_Q61425 [cytoplasm] + 0.00405221 prot_Q8BMS1 [cytoplasm] + 0.00157104 prot_Q9R0Z4 [cytoplasm] -> 3-Oxodecanoyl Coenzyme A [mitochondrion] + Proton [mitochondrion] + Nicotinamide Adenine Dinucleotide - Reduced [mitochondrion]
   Genes: Hadha and Ehhadh and Hadh

387. 3-hydroxyacyl-CoA dehydrogenase (C10:0), EC 1.1.1.211, 1.1.1.35
   3-Oxodecanoyl Coenzyme A [mitochondrion] + Proton [mitochondrion] + Nicotinamide Adenine Dinucleotide - Reduced [mitochondrion] + 0.00168931 prot_Q61425 [cytoplasm] + 0.00405221 prot_Q8BMS1 [cytoplasm] + 0.00157104 prot_Q9R0Z4 [cytoplasm] -> (S)-3-Hydroxydecanoyl Coenzyme A [mitochondrion] + Nicotinamide Adenine Dinucleotide [mitochondrion]
   Genes: Hadha and Ehhadh and Hadh

388. Transport of (S)-3-Hydroxydecanoyl-CoA from mitochondria into the cytosol
   (S)-3-Hydroxydecanoyl Coenzyme A [mitochondrion] + 0.216646 prot_D3Z563 [cytoplasm] -> (S)-3-Hydroxydecanoyl Coenzyme A [cytoplasm]
   Genes: Dbi

389. Fatty Acid Beta Oxidation (C10:1->C8), Mitochondrial
   Coenzyme A [mitochondrion] + Trans-Dec-2-Enoyl Coenzyme A [mitochondrion] + Water [mitochondrion] + Nicotinamide Adenine Dinucleotide [mitochondrion] + 0.00205032 prot_Q3UKH3 [cytoplasm] + 0.00168931 prot_Q61425 [cytoplasm] + 0.00154275 prot_Q8BH95 [cytoplasm] -> Acetyl Coenzyme A [mitochondrion] + Proton [mitochondrion] + Nicotinamide Adenine Dinucleotide - Reduced [mitochondrion] + Octanoyl Coenzyme A (N-C8:0 Coenzyme A) [mitochondrion]
   Genes: Echs1 and Hadh and Acaa2

390. Medium-Chain Acyl Coenzyme A Dehydrogenase
   Flavin Adenine Dinucleotide Oxidized [mitochondrion] + Octanoyl Coenzyme A (N-C8:0 Coenzyme A) [mitochondrion] + 0.583001 prot_Q8BJT5 [cytoplasm] -> (2E)-Octenoyl Coenzyme A [mitochondrion] + Flavin Adenine Dinucleotide Reduced [mitochondrion]
   Genes: Acadm

391. Trans-Oct-2-Enoyl Coenzyme A Reductase (reversible)
   (2E)-Octenoyl Coenzyme A [mitochondrion] + Proton [mitochondrion] + Nicotinamide Adenine Dinucleotide Phosphate - Reduced [mitochondrion] + 0.821066 prot_D6RHN4 [cytoplasm] -> Nicotinamide Adenine Dinucleotide Phosphate [mitochondrion] + Octanoyl Coenzyme A (N-C8:0 Coenzyme A) [mitochondrion]
   Genes: Pecr

392. Medium-Chain Acyl Coenzyme A Dehydrogenase
   Flavin Adenine Dinucleotide Oxidized [mitochondrion] + Octanoyl Coenzyme A (N-C8:0 Coenzyme A) [mitochondrion] + 0.271967 prot_Q8BTY0 [cytoplasm] -> (2E)-Octenoyl Coenzyme A [mitochondrion] + Flavin Adenine Dinucleotide Reduced [mitochondrion]
   Genes: Acad9

393. Trans-Oct-2-Enoyl Coenzyme A Reductase (reversible)
   (2E)-Octenoyl Coenzyme A [mitochondrion] + Proton [mitochondrion] + Nicotinamide Adenine Dinucleotide Phosphate - Reduced [mitochondrion] + 0.251741 prot_A2A845 [cytoplasm] -> Nicotinamide Adenine Dinucleotide Phosphate [mitochondrion] + Octanoyl Coenzyme A (N-C8:0 Coenzyme A) [mitochondrion]
   Genes: Mecr

394. Trans-Oct-2-Enoyl Coenzyme A Reductase
   Nicotinamide Adenine Dinucleotide Phosphate [mitochondrion] + Octanoyl Coenzyme A (N-C8:0 Coenzyme A) [mitochondrion] + 0.821066 prot_D6RHN4 [cytoplasm] -> (2E)-Octenoyl Coenzyme A [mitochondrion] + Proton [mitochondrion] + Nicotinamide Adenine Dinucleotide Phosphate - Reduced [mitochondrion]
   Genes: Pecr

395. (S)-Hydroxyoctanoyl Coenzyme A Hydro-Lyase
   (2E)-Octenoyl Coenzyme A [mitochondrion] + Water [mitochondrion] + 0.00154275 prot_Q8BH95 [cytoplasm] + 0.00405221 prot_Q8BMS1 [cytoplasm] + 0.00157104 prot_Q9R0Z4 [cytoplasm] -> 3S-Hydroxy-Octanoyl Coenzyme A [mitochondrion]
   Genes: Hadha and Ehhadh and Echs1

396. (S)-Hydroxyoctanoyl Coenzyme A:NAD+ Oxidoreductase
   3S-Hydroxy-Octanoyl Coenzyme A [mitochondrion] + Nicotinamide Adenine Dinucleotide [mitochondrion] + 0.00168931 prot_Q61425 [cytoplasm] + 0.00405221 prot_Q8BMS1 [cytoplasm] + 0.00157104 prot_Q9R0Z4 [cytoplasm] -> 3-Oxo-Octanoyl Coenzyme A [mitochondrion] + Proton [mitochondrion] + Nicotinamide Adenine Dinucleotide - Reduced [mitochondrion]
   Genes: Hadha and Ehhadh and Hadh

397. Hexanoyl Coenzyme A:Acetyl Coenzyme A C-Acyltransferase
   3-Oxo-Octanoyl Coenzyme A [mitochondrion] + Coenzyme A [mitochondrion] + 0.16432 prot_A0A0G2JER1 [cytoplasm] + 1.53423 prot_Q3UKH3 [cytoplasm] -> Acetyl Coenzyme A [mitochondrion] + Hexanoyl Coenzyme A (N-C6:0Coenzyme A) [mitochondrion]
   Genes: Acaa2 and Hadhb

398. Fatty Acid Beta Oxidation (C6->C4), Mitochondrial
   Coenzyme A [mitochondrion] + Flavin Adenine Dinucleotide Oxidized [mitochondrion] + Water [mitochondrion] + Hexanoyl Coenzyme A (N-C6:0Coenzyme A) [mitochondrion] + Nicotinamide Adenine Dinucleotide [mitochondrion] + 0.00205032 prot_Q3UKH3 [cytoplasm] + 0.00168931 prot_Q61425 [cytoplasm] + 0.00154275 prot_Q8BH95 [cytoplasm] + 0.000954601 prot_Q8BJT5 [cytoplasm] -> Acetyl Coenzyme A [mitochondrion] + Butanoyl Coenzyme A [mitochondrion] + Flavin Adenine Dinucleotide Reduced [mitochondrion] + Proton [mitochondrion] + Nicotinamide Adenine Dinucleotide - Reduced [mitochondrion]
   Genes: Acadm and Echs1 and Hadh and Acaa2

399. Transport of Hexanoyl Coenzyme A (N-C6:0CoA) from Mitochondria into Cytosol
   Hexanoyl Coenzyme A (N-C6:0Coenzyme A) [mitochondrion] + 0.216646 prot_D3Z563 [cytoplasm] -> Hexanoyl Coenzyme A (N-C6:0Coenzyme A) [cytoplasm]
   Genes: Dbi

Subsystem: Fatty acid oxidation